A KEGG organism pathway
Organism: Methanocorpusculum labreanum (Prokaryotes > Archaea > Methanobacteriota > Methanocorpusculum)
The steps and any description are KEGG's general ones. This genome's genes are matched to them by orthology.

Reactions
  4-Hydroxy-2-oxopentanoate => Pyruvate + Acetaldehyde. Acetaldehyde + Pyruvate <=> 4-Hydroxy-2-oxopentanoate (R00750, EC 4.1.3.39). Catalysed by 4-hydroxy 2-oxovalerate aldolase: Mlab_0987.
  2-Carboxy-2,5-dihydro-5-oxofuran-2-acetate => 2-Oxo-2,3-dihydrofuran-5-acetate. 2-Carboxy-2,5-dihydro-5-oxofuran-2-acetate <=> 2-Oxo-2,3-dihydrofuran-5-acetate + CO2 (R03470, EC 4.1.1.44). Catalysed by 4-carboxymuconolactone decarboxylase: Mlab_0121.
  Phenol => 4-Hydroxybenzoate. 4-Hydroxybenzoate <=> Phenol + CO2 (R01238, EC 4.1.1.61). Catalysed by flavin prenyltransferase: Mlab_0058.

This pathway is Degradation of aromatic compounds - Methanocorpusculum labreanum.
KEGG pathway mla01220
Class: Pathway map
